Pathway: Metabolic pathways - Frederiksenia canicola (part 3 of 6)
KEGG pathway fcl01100
Organism: Frederiksenia canicola (Prokaryotes > Bacteria > other Gammaproteobacteria > Frederiksenia)
Projected from a reference pathway through KEGG orthologs, so not all of it need apply to this organism.

## Leucine biosynthesis, 2-oxoisovalerate => 2-oxoisocaproate (module M00432, complete in this genome)
2) alpha-Isopropylmalate => (2R,3S)-3-Isopropylmalate. alpha-Isopropylmalate <=> 2-Isopropylmaleate + H2O (R03968, EC 4.2.1.33). Catalysed by 3-isopropylmalate/(R)-2-methylmalate dehydratase large subunit: A4G17_09400; 3-isopropylmalate/(R)-2-methylmalate dehydratase small subunit: A4G17_09395. Then: (2R,3S)-3-Isopropylmalate <=> 2-Isopropylmaleate + H2O (R04001, EC 4.2.1.33). Catalysed by 3-isopropylmalate/(R)-2-methylmalate dehydratase large subunit: A4G17_09400; 3-isopropylmalate/(R)-2-methylmalate dehydratase small subunit: A4G17_09395.
3) (2R,3S)-3-Isopropylmalate <=> 4-Methyl-2-oxopentanoate. (2R,3S)-3-Isopropylmalate + NAD+ <=> (2S)-2-Isopropyl-3-oxosuccinate + NADH + H+ (R04426, EC 1.1.1.85). Catalysed by 3-isopropylmalate dehydrogenase: A4G17_07850. Then: 4-Methyl-2-oxopentanoate + CO2 <=> (2S)-2-Isopropyl-3-oxosuccinate (R01652). Non-enzymatic.

## Fatty acid biosynthesis, initiation (module M00082, complete in this genome)
1) Acetyl-CoA <=> Malonyl-CoA. ATP + Acetyl-CoA + HCO3- <=> ADP + Orthophosphate + Malonyl-CoA (R00742, EC 6.4.1.2). Catalysed by acetyl-CoA carboxylase, biotin carboxylase subunit: A4G17_03705; acetyl-CoA carboxylase carboxyl transferase subunit alpha: A4G17_01660; acetyl-CoA carboxylase carboxyl transferase subunit beta: A4G17_07450; acetyl-CoA carboxylase biotin carboxyl carrier protein: A4G17_03710.
2) Malonyl-CoA <=> Malonyl-[acyl-carrier protein]. Malonyl-CoA + Acyl-carrier protein <=> CoA + Malonyl-[acyl-carrier protein] (R01626, EC 2.3.1.39). Catalysed by [acyl-carrier-protein] S-malonyltransferase: A4G17_03885.
3) From the substrate of step 1: Acetyl-CoA <=> Acetyl-[acyl-carrier protein]. Reaction R01624. No gene is listed for this step.
4) Acetyl-[acyl-carrier protein] + Malonyl-[acyl-carrier protein] <=> Acetoacetyl-[acp]. Reaction R04355 (A4G17_00520), as in step 1 of module M00083.
- Alternative to steps 3-4: Acetyl-CoA + Malonyl-[acyl-carrier protein] <=> Acetoacetyl-[acp]. Acetyl-CoA + Malonyl-[acyl-carrier protein] <=> Acetoacetyl-[acp] + CoA + CO2 (R10707, EC 2.3.1.180). Catalysed by 3-oxoacyl-[acyl-carrier-protein] synthase III: A4G17_03625.

## Glycogen biosynthesis, glucose-1P => glycogen/starch (module M00854, complete in this genome)
1) D-Glucose 1-phosphate <=> UDP-glucose. UTP + D-Glucose 1-phosphate <=> Diphosphate + UDP-glucose (R00289, EC 2.7.7.9). Catalysed by UTP--glucose-1-phosphate uridylyltransferase: A4G17_07575.
2) UDP-glucose <=> Amylose. Reaction R00292. No gene is listed for this step.
3) From the substrate of step 1: D-Glucose 1-phosphate <=> ADP-glucose. ATP + D-Glucose 1-phosphate <=> Diphosphate + ADP-glucose (R00948, EC 2.7.7.27). Catalysed by glucose-1-phosphate adenylyltransferase: A4G17_08455.
4) ADP-glucose <=> Amylose. ADP-glucose + Amylose <=> ADP + Amylose (R02421, EC 2.4.1.21). Catalysed by starch synthase: A4G17_08460.
5) Amylose <=> Starch (R02110, EC 2.4.1.18). Catalysed by 1,4-alpha-glucan branching enzyme: A4G17_08445.

## Lipoic acid biosynthesis, plants and bacteria, octanoyl-ACP => dihydrolipoyl-E2/H (module M00881, complete in this genome)
1) Octanoyl-[acp] <=> [Lipoyl-carrier protein E2]-N6-octanoyl-L-lysine. Octanoyl-[acp] + Lipoyl-carrier protein E2 <=> [Lipoyl-carrier protein E2]-N6-octanoyl-L-lysine + Acyl-carrier protein (R12427, EC 2.3.1.181). Catalysed by lipoyl(octanoyl) transferase: A4G17_02590.
2) [Lipoyl-carrier protein E2]-N6-octanoyl-L-lysine <=> Enzyme N6-(dihydrolipoyl)lysine. [Lipoyl-carrier protein E2]-N6-octanoyl-L-lysine + [Fe-S] cluster scaffold protein carrying a [4Fe-4S]2+ cluster + 2 S-Adenosyl-L-methionine + 2 Reduced [2Fe-2S] ferredoxin + 8 H+ <=> Enzyme N6-(dihydrolipoyl)lysine + [Fe-S] cluster scaffold protein + 2 Hydrogen sulfide + 4 Fe2+ + 2 L-Methionine + 2 5'-Deoxyadenosine + 2 Oxidized [2Fe-2S] ferredoxin (R12423, EC 2.8.1.8). Catalysed by lipoyl synthase: A4G17_02585.
3) From the substrate of step 1: Octanoyl-[acp] <=> [Glycine cleavage system H]-N6-octanoyl-L-lysine. Octanoyl-[acp] + Glycine cleavage system H <=> [Glycine cleavage system H]-N6-octanoyl-L-lysine + Acyl-carrier protein (R12428, EC 2.3.1.181). Catalysed by lipoyl(octanoyl) transferase: A4G17_02590.
4) [Glycine cleavage system H]-N6-octanoyl-L-lysine <=> Dihydrolipoylprotein. [Glycine cleavage system H]-N6-octanoyl-L-lysine + [Fe-S] cluster scaffold protein carrying a [4Fe-4S]2+ cluster + 2 S-Adenosyl-L-methionine + 2 Reduced [2Fe-2S] ferredoxin + 8 H+ <=> Dihydrolipoylprotein + [Fe-S] cluster scaffold protein + 2 Hydrogen sulfide + 4 Fe2+ + 2 L-Methionine + 2 5'-Deoxyadenosine + 2 Oxidized [2Fe-2S] ferredoxin (R12424, EC 2.8.1.8). Catalysed by lipoyl synthase: A4G17_02585.

## Thiamine salvage pathway, HMP/HET => TMP (module M00899, complete in this genome)
1) 5-(2-Hydroxyethyl)-4-methylthiazole <=> 4-Methyl-5-(2-phosphooxyethyl)thiazole. ATP + 5-(2-Hydroxyethyl)-4-methylthiazole <=> ADP + 4-Methyl-5-(2-phosphooxyethyl)thiazole (R04448, EC 2.7.1.50). Catalysed by hydroxyethylthiazole kinase: A4G17_03090.
2) New starting compound: 4-Amino-5-hydroxymethyl-2-methylpyrimidine <=> 4-Amino-2-methyl-5-(phosphooxymethyl)pyrimidine. ATP + 4-Amino-5-hydroxymethyl-2-methylpyrimidine <=> ADP + 4-Amino-2-methyl-5-(phosphooxymethyl)pyrimidine (R03471, EC 2.7.1.49). Catalysed by hydroxymethylpyrimidine/phosphomethylpyrimidine kinase: A4G17_03085.
3) 4-Amino-2-methyl-5-(phosphooxymethyl)pyrimidine <=> 4-Amino-5-hydroxymethyl-2-methylpyrimidine diphosphate. ATP + 4-Amino-2-methyl-5-(phosphooxymethyl)pyrimidine <=> ADP + 4-Amino-5-hydroxymethyl-2-methylpyrimidine diphosphate (R04509, EC 2.7.4.7). Catalysed by hydroxymethylpyrimidine/phosphomethylpyrimidine kinase: A4G17_03085.
4) 4-Amino-5-hydroxymethyl-2-methylpyrimidine diphosphate + 4-Methyl-5-(2-phosphooxyethyl)thiazole <=> Thiamin monophosphate. 4-Amino-5-hydroxymethyl-2-methylpyrimidine diphosphate + 4-Methyl-5-(2-phosphooxyethyl)thiazole <=> Diphosphate + Thiamin monophosphate (R03223, EC 2.5.1.3). Catalysed by thiamine-phosphate pyrophosphorylase: A4G17_03080.

## dTDP-D-Fuc4NAc biosynthesis, Glc-1P => dTDP-D-Fuc4NAc (module M01025, complete in this genome)
1) D-Glucose 1-phosphate <=> dTDP-glucose. dTTP + D-Glucose 1-phosphate <=> Diphosphate + dTDP-glucose (R02328, EC 2.7.7.24). Catalysed by glucose-1-phosphate thymidylyltransferase: A4G17_00705.
2) dTDP-glucose <=> dTDP-4-oxo-6-deoxy-D-glucose. dTDP-glucose <=> dTDP-4-oxo-6-deoxy-D-glucose + H2O (R06513, EC 4.2.1.46). Catalysed by dTDP-glucose 4,6-dehydratase: A4G17_00710.
3) dTDP-4-oxo-6-deoxy-D-glucose <=> dTDP-4-amino-4,6-dideoxy-D-galactose. dTDP-4-amino-4,6-dideoxy-D-galactose + 2-Oxoglutarate <=> dTDP-4-oxo-6-deoxy-D-glucose + L-Glutamate (R04438, EC 2.6.1.59). Catalysed by dTDP-4-amino-4,6-dideoxygalactose transaminase: A4G17_03545.
4) dTDP-4-amino-4,6-dideoxy-D-galactose <=> dTDP-4-acetamido-4,6-dideoxy-alpha-D-galactose. Acetyl-CoA + dTDP-4-amino-4,6-dideoxy-D-galactose <=> CoA + dTDP-4-acetamido-4,6-dideoxy-alpha-D-galactose (R10142, EC 2.3.1.210). Catalysed by dTDP-4-amino-4,6-dideoxy-D-galactose acyltransferase: A4G17_03535.

## Serine biosynthesis, glycerate-3P => serine (module M00020, complete in this genome)
1) 3-Phospho-D-glycerate <=> 3-Phosphonooxypyruvate. 3-Phospho-D-glycerate + NAD+ <=> 3-Phosphonooxypyruvate + NADH + H+ (R01513, EC 1.1.1.95). Catalysed by D-3-phosphoglycerate dehydrogenase / 2-oxoglutarate reductase: A4G17_00970.
2) 3-Phosphonooxypyruvate <=> O-Phospho-L-serine. O-Phospho-L-serine + 2-Oxoglutarate <=> 3-Phosphonooxypyruvate + L-Glutamate (R04173, EC 2.6.1.52). Catalysed by phosphoserine aminotransferase: A4G17_07530.
3) O-Phospho-L-serine <=> L-Serine. O-Phospho-L-serine + H2O <=> L-Serine + Orthophosphate (R00582, EC 3.1.3.3). Catalysed by phosphoserine phosphatase: A4G17_04755.

## Proline biosynthesis, glutamate => proline (module M00015, complete in this genome)
1) L-Glutamate <=> L-Glutamyl 5-phosphate. ATP + L-Glutamate <=> ADP + L-Glutamyl 5-phosphate (R00239, EC 2.7.2.11). Catalysed by glutamate 5-kinase: A4G17_08640.
2) L-Glutamyl 5-phosphate <=> L-Glutamate 5-semialdehyde. L-Glutamate 5-semialdehyde + Orthophosphate + NADP+ <=> L-Glutamyl 5-phosphate + NADPH + H+ (R03313, EC 1.2.1.41). Catalysed by glutamate-5-semialdehyde dehydrogenase: A4G17_03230.
3) L-Glutamate 5-semialdehyde <=> (S)-1-Pyrroline-5-carboxylate. L-Glutamate 5-semialdehyde <=> (S)-1-Pyrroline-5-carboxylate + H2O (R03314). Non-enzymatic.
4) (S)-1-Pyrroline-5-carboxylate <=> L-Proline. L-Proline + NADP+ <=> (S)-1-Pyrroline-5-carboxylate + NADPH + H+ (R01251, EC 1.5.1.2). Catalysed by pyrroline-5-carboxylate reductase: A4G17_05765.

## Phosphatidylethanolamine (PE) biosynthesis, PA => PS => PE (module M00093, complete in this genome)
1) Phosphatidate <=> CDP-diacylglycerol. CTP + Phosphatidate <=> Diphosphate + CDP-diacylglycerol (R01799, EC 2.7.7.41). Catalysed by phosphatidate cytidylyltransferase: A4G17_06350, A4G17_06715.
2) CDP-diacylglycerol <=> Phosphatidylserine. CDP-diacylglycerol + L-Serine <=> CMP + Phosphatidylserine (R01800, EC 2.7.8.8). Catalysed by CDP-diacylglycerol---serine O-phosphatidyltransferase: pssA (A4G17_04065).
3) Phosphatidylserine <=> Phosphatidylethanolamine. Phosphatidylserine <=> Phosphatidylethanolamine + CO2 (R02055, EC 4.1.1.65). Catalysed by phosphatidylserine decarboxylase: A4G17_01410.

## Arginine biosynthesis, ornithine => arginine (module M00844, complete in this genome)
1) Carbamoyl phosphate + L-Ornithine <=> L-Citrulline. Carbamoyl phosphate + L-Ornithine <=> Orthophosphate + L-Citrulline (R01398, EC 2.1.3.3). Catalysed by ornithine carbamoyltransferase: A4G17_08960.
2) L-Citrulline + L-Aspartate <=> N-(L-Arginino)succinate. ATP + L-Citrulline + L-Aspartate <=> AMP + Diphosphate + N-(L-Arginino)succinate (R01954, EC 6.3.4.5). Catalysed by argininosuccinate synthase: A4G17_06675.
3) N-(L-Arginino)succinate <=> L-Arginine + Fumarate. N-(L-Arginino)succinate <=> Fumarate + L-Arginine (R01086, EC 4.3.2.1). Catalysed by argininosuccinate lyase: A4G17_00240.

## Cysteine biosynthesis, serine => cysteine (module M00021, complete in this genome)
1) L-Serine <=> O-Acetyl-L-serine. L-Serine + Acetyl-CoA <=> O-Acetyl-L-serine + CoA (R00586, EC 2.3.1.30). Catalysed by serine O-acetyltransferase: A4G17_04195.
2) O-Acetyl-L-serine + Hydrogen sulfide <=> L-Cysteine. O-Acetyl-L-serine + Hydrogen sulfide <=> L-Cysteine + Acetate (R00897, EC 2.5.1.47). Catalysed by cysteine synthase: A4G17_00220.

## Phosphate acetyltransferase-acetate kinase pathway, acetyl-CoA => acetate (module M00579, complete in this genome)
1) Acetyl-CoA <=> Acetyl phosphate. Acetyl-CoA + Orthophosphate <=> CoA + Acetyl phosphate (R00230, EC 2.3.1.8). Catalysed by phosphate acetyltransferase: A4G17_07050.
2) Acetyl phosphate <=> Acetate. ATP + Acetate <=> ADP + Acetyl phosphate (R00315, EC 2.7.2.1). Catalysed by acetate kinase: A4G17_07055.

## Proline degradation, proline => glutamate (module M00970, complete in this genome)
1) L-Proline <=> (S)-1-Pyrroline-5-carboxylate. L-Proline + Quinone <=> (S)-1-Pyrroline-5-carboxylate + Hydroquinone (R01253, EC 1.5.5.2). Catalysed by RHH-type transcriptional regulator, proline utilization regulon repressor / proline dehydrogenase / delta 1-pyrroline-5-carboxylate dehydrogenase: A4G17_03605.
2) (S)-1-Pyrroline-5-carboxylate <=> L-Glutamate 5-semialdehyde. L-Glutamate 5-semialdehyde <=> (S)-1-Pyrroline-5-carboxylate + H2O (R03314). Non-enzymatic.
3) L-Glutamate 5-semialdehyde <=> L-Glutamate. L-Glutamate 5-semialdehyde + NADP+ + H2O <=> L-Glutamate + NADPH + H+ (R13148, EC 1.2.1.88). Catalysed by RHH-type transcriptional regulator, proline utilization regulon repressor / proline dehydrogenase / delta 1-pyrroline-5-carboxylate dehydrogenase: A4G17_03605.

## UDP-ManNAcA biosynthesis, UDP-GlcNAc => UDP-ManNAcA (module M01014, complete in this genome)
1) UDP-N-acetyl-alpha-D-glucosamine <=> UDP-N-acetyl-D-mannosamine (R00420, EC 5.1.3.14). Catalysed by UDP-N-acetylglucosamine 2-epimerase (non-hydrolysing): A4G17_03525, A4G17_06135.
2) UDP-N-acetyl-D-mannosamine <=> UDP-N-acetyl-D-mannosaminouronate. UDP-N-acetyl-D-mannosamine + 2 NAD+ + H2O <=> UDP-N-acetyl-D-mannosaminouronate + 2 NADH + 2 H+ (R03317, EC 1.1.1.336). Catalysed by UDP-N-acetyl-D-mannosaminuronic acid dehydrogenase: A4G17_03530.

## beta-Oxidation (module M00087, partly present)
1) Palmitoyl-CoA <=> trans-Hexadec-2-enoyl-CoA. Reaction R01279. No gene is listed for this step.
2) trans-Hexadec-2-enoyl-CoA <=> (S)-3-Hydroxyhexadecanoyl-CoA. (S)-3-Hydroxyhexadecanoyl-CoA <=> trans-Hexadec-2-enoyl-CoA + H2O (R04738, EC 4.2.1.17). Catalysed by 3-hydroxyacyl-CoA dehydrogenase / enoyl-CoA hydratase / 3-hydroxybutyryl-CoA epimerase: A4G17_05655.
3) (S)-3-Hydroxyhexadecanoyl-CoA <=> 3-Oxopalmitoyl-CoA. (S)-3-Hydroxyhexadecanoyl-CoA + NAD+ <=> 3-Oxopalmitoyl-CoA + NADH + H+ (R04737, EC 1.1.1.35). Catalysed by 3-hydroxyacyl-CoA dehydrogenase / enoyl-CoA hydratase / 3-hydroxybutyryl-CoA epimerase: A4G17_05655.
4) 3-Oxopalmitoyl-CoA <=> Tetradecanoyl-CoA + Acetyl-CoA. Tetradecanoyl-CoA + Acetyl-CoA <=> CoA + 3-Oxopalmitoyl-CoA (R03991, EC 2.3.1.16). Catalysed by acetyl-CoA acyltransferase: A4G17_05650.
5) Tetradecanoyl-CoA <=> trans-Tetradec-2-enoyl-CoA. Reaction R03990. No gene is listed for this step.
6) trans-Tetradec-2-enoyl-CoA <=> (S)-3-Hydroxytetradecanoyl-CoA. (S)-3-Hydroxytetradecanoyl-CoA <=> trans-Tetradec-2-enoyl-CoA + H2O (R04740, EC 4.2.1.17). Catalysed by 3-hydroxyacyl-CoA dehydrogenase / enoyl-CoA hydratase / 3-hydroxybutyryl-CoA epimerase: A4G17_05655.
7) (S)-3-Hydroxytetradecanoyl-CoA <=> 3-Oxotetradecanoyl-CoA. (S)-3-Hydroxytetradecanoyl-CoA + NAD+ <=> 3-Oxotetradecanoyl-CoA + NADH (R04739, EC 1.1.1.35). Catalysed by 3-hydroxyacyl-CoA dehydrogenase / enoyl-CoA hydratase / 3-hydroxybutyryl-CoA epimerase: A4G17_05655.
8) 3-Oxotetradecanoyl-CoA <=> Lauroyl-CoA + Acetyl-CoA. Lauroyl-CoA + Acetyl-CoA <=> CoA + 3-Oxotetradecanoyl-CoA (R03858, EC 2.3.1.16). Catalysed by acetyl-CoA acyltransferase: A4G17_05650.
9) Lauroyl-CoA <=> 2-trans-Dodecenoyl-CoA. Reaction R03857. No gene is listed for this step.
10) 2-trans-Dodecenoyl-CoA <=> (S)-3-Hydroxydodecanoyl-CoA. (S)-3-Hydroxydodecanoyl-CoA <=> 2-trans-Dodecenoyl-CoA + H2O (R04170, EC 4.2.1.17). Catalysed by 3-hydroxyacyl-CoA dehydrogenase / enoyl-CoA hydratase / 3-hydroxybutyryl-CoA epimerase: A4G17_05655.
11) (S)-3-Hydroxydodecanoyl-CoA <=> 3-Oxododecanoyl-CoA. (S)-3-Hydroxydodecanoyl-CoA + NAD+ <=> 3-Oxododecanoyl-CoA + NADH + H+ (R04741, EC 1.1.1.35). Catalysed by 3-hydroxyacyl-CoA dehydrogenase / enoyl-CoA hydratase / 3-hydroxybutyryl-CoA epimerase: A4G17_05655.
12) 3-Oxododecanoyl-CoA <=> Decanoyl-CoA + Acetyl-CoA. Decanoyl-CoA + Acetyl-CoA <=> CoA + 3-Oxododecanoyl-CoA (R04742, EC 2.3.1.16). Catalysed by acetyl-CoA acyltransferase: A4G17_05650.
13) Decanoyl-CoA <=> trans-Dec-2-enoyl-CoA. Reaction R04754. No gene is listed for this step.
14) trans-Dec-2-enoyl-CoA <=> (S)-Hydroxydecanoyl-CoA. (S)-Hydroxydecanoyl-CoA <=> trans-Dec-2-enoyl-CoA + H2O (R04744, EC 4.2.1.17). Catalysed by 3-hydroxyacyl-CoA dehydrogenase / enoyl-CoA hydratase / 3-hydroxybutyryl-CoA epimerase: A4G17_05655.
15) (S)-Hydroxydecanoyl-CoA <=> 3-Oxodecanoyl-CoA. Reaction R04743. No gene is listed for this step.
16) 3-Oxodecanoyl-CoA <=> Octanoyl-CoA + Acetyl-CoA. Octanoyl-CoA + Acetyl-CoA <=> CoA + 3-Oxodecanoyl-CoA (R03778, EC 2.3.1.16). Catalysed by acetyl-CoA acyltransferase: A4G17_05650.
17) Octanoyl-CoA <=> trans-Oct-2-enoyl-CoA. Reaction R03777. No gene is listed for this step.
18) trans-Oct-2-enoyl-CoA <=> (S)-3-Hydroxyoctanoyl-CoA. (S)-3-Hydroxyoctanoyl-CoA <=> trans-Oct-2-enoyl-CoA + H2O (R04746, EC 4.2.1.17). Catalysed by 3-hydroxyacyl-CoA dehydrogenase / enoyl-CoA hydratase / 3-hydroxybutyryl-CoA epimerase: A4G17_05655.
19) (S)-3-Hydroxyoctanoyl-CoA <=> 3-Oxooctanoyl-CoA. (S)-3-Hydroxyoctanoyl-CoA + NAD+ <=> 3-Oxooctanoyl-CoA + NADH + H+ (R04745, EC 1.1.1.35). Catalysed by 3-hydroxyacyl-CoA dehydrogenase / enoyl-CoA hydratase / 3-hydroxybutyryl-CoA epimerase: A4G17_05655.
20) 3-Oxooctanoyl-CoA <=> Hexanoyl-CoA + Acetyl-CoA. Hexanoyl-CoA + Acetyl-CoA <=> CoA + 3-Oxooctanoyl-CoA (R04747, EC 2.3.1.16). Catalysed by acetyl-CoA acyltransferase: A4G17_05650.
21) Hexanoyl-CoA <=> trans-Hex-2-enoyl-CoA. Reaction R04751. No gene is listed for this step.
22) trans-Hex-2-enoyl-CoA <=> (S)-Hydroxyhexanoyl-CoA. (S)-Hydroxyhexanoyl-CoA <=> trans-Hex-2-enoyl-CoA + H2O (R04749, EC 4.2.1.17). Catalysed by 3-hydroxyacyl-CoA dehydrogenase / enoyl-CoA hydratase / 3-hydroxybutyryl-CoA epimerase: A4G17_05655.
23) (S)-Hydroxyhexanoyl-CoA <=> 3-Oxohexanoyl-CoA. (S)-Hydroxyhexanoyl-CoA + NAD+ <=> 3-Oxohexanoyl-CoA + NADH + H+ (R04748, EC 1.1.1.35). Catalysed by 3-hydroxyacyl-CoA dehydrogenase / enoyl-CoA hydratase / 3-hydroxybutyryl-CoA epimerase: A4G17_05655.
24) 3-Oxohexanoyl-CoA <=> Butanoyl-CoA + Acetyl-CoA. Acetyl-CoA + Butanoyl-CoA <=> CoA + 3-Oxohexanoyl-CoA (R01177, EC 2.3.1.16, 2.3.1.9). Catalysed by acetyl-CoA C-acetyltransferase: A4G17_03055; acetyl-CoA acyltransferase: A4G17_05650.
25) Butanoyl-CoA <=> Crotonoyl-CoA. Reaction R01175. No gene is listed for this step.
26) Crotonoyl-CoA <=> (S)-3-Hydroxybutanoyl-CoA. (S)-3-Hydroxybutanoyl-CoA <=> Crotonoyl-CoA + H2O (R03026, EC 4.2.1.17). Catalysed by 3-hydroxyacyl-CoA dehydrogenase / enoyl-CoA hydratase / 3-hydroxybutyryl-CoA epimerase: A4G17_05655.
27) (S)-3-Hydroxybutanoyl-CoA <=> Acetoacetyl-CoA. (S)-3-Hydroxybutanoyl-CoA + NAD+ <=> Acetoacetyl-CoA + NADH + H+ (R01975, EC 1.1.1.35). Catalysed by 3-hydroxyacyl-CoA dehydrogenase / enoyl-CoA hydratase / 3-hydroxybutyryl-CoA epimerase: A4G17_05655.
28) Acetoacetyl-CoA <=> Acetyl-CoA. 2 Acetyl-CoA <=> CoA + Acetoacetyl-CoA (R00238, EC 2.3.1.16, 2.3.1.9). Catalysed by acetyl-CoA C-acetyltransferase: A4G17_03055; acetyl-CoA acyltransferase: A4G17_05650.

## Glycolysis (Embden-Meyerhof pathway), glucose => pyruvate (module M00001, partly present)
1) alpha-D-Glucose <=> alpha-D-Glucose 6-phosphate. Reaction R01786 or R02189 or R09085. No gene is listed for this step.
2) alpha-D-Glucose 6-phosphate <=> D-Fructose 6-phosphate. Reaction R13199 (A4G17_05050), as in step 9 of module M00004.
3) D-Fructose 6-phosphate <=> D-Fructose 1,6-bisphosphate. ATP + D-Fructose 6-phosphate <=> ADP + D-Fructose 1,6-bisphosphate (R00756, EC 2.7.1.11). Catalysed by 6-phosphofructokinase 1: A4G17_05055.
4) D-Fructose 1,6-bisphosphate <=> Glycerone phosphate + D-Glyceraldehyde 3-phosphate. Reaction R01068 (A4G17_05345), as in step 7 of module M00003.
5) Glycerone phosphate <=> D-Glyceraldehyde 3-phosphate. Reaction R01015 (A4G17_02705), as in step 6 of module M00003.
6) D-Glyceraldehyde 3-phosphate <=> 3-Phospho-D-glyceroyl phosphate. Reaction R01061 (A4G17_05820), as in step 5 of module M00003.
7) 3-Phospho-D-glyceroyl phosphate <=> 3-Phospho-D-glycerate. Reaction R01512 (A4G17_05340), as in step 4 of module M00003.
8) 3-Phospho-D-glycerate <=> 2-Phospho-D-glycerate. Reaction R01518 (gpmA), as in step 3 of module M00003.
9) 2-Phospho-D-glycerate <=> Phosphoenolpyruvate. Reaction R00658 (A4G17_04715), as in step 2 of module M00003.
10) Phosphoenolpyruvate <=> Pyruvate. ATP + Pyruvate <=> ADP + Phosphoenolpyruvate (R00200, EC 2.7.1.40). Catalysed by pyruvate kinase: A4G17_05600.

## Menaquinone biosynthesis, chorismate (+ polyprenyl-PP) => menaquinol (module M00116, partly present)
1) Chorismate <=> Isochorismate. Reaction R01717. No gene is listed for this step.
2) Isochorismate <=> 2-Succinyl-5-enolpyruvyl-6-hydroxy-3-cyclohexene-1-carboxylate. Isochorismate + 2-Oxoglutarate <=> 2-Succinyl-5-enolpyruvyl-6-hydroxy-3-cyclohexene-1-carboxylate + CO2 (R08165, EC 2.2.1.9). Catalysed by 2-succinyl-5-enolpyruvyl-6-hydroxy-3-cyclohexene-1-carboxylate synthase: A4G17_03485.
3) 2-Succinyl-5-enolpyruvyl-6-hydroxy-3-cyclohexene-1-carboxylate <=> (1R,6R)-6-Hydroxy-2-succinylcyclohexa-2,4-diene-1-carboxylate. 2-Succinyl-5-enolpyruvyl-6-hydroxy-3-cyclohexene-1-carboxylate <=> (1R,6R)-6-Hydroxy-2-succinylcyclohexa-2,4-diene-1-carboxylate + Pyruvate (R08166, EC 4.2.99.20). Catalysed by 2-succinyl-6-hydroxy-2,4-cyclohexadiene-1-carboxylate synthase: A4G17_03480.
4) (1R,6R)-6-Hydroxy-2-succinylcyclohexa-2,4-diene-1-carboxylate <=> 2-Succinylbenzoate. 2-Succinylbenzoate + H2O <=> (1R,6R)-6-Hydroxy-2-succinylcyclohexa-2,4-diene-1-carboxylate (R04031, EC 4.2.1.113). Catalysed by o-succinylbenzoate synthase: A4G17_09250.
5) 2-Succinylbenzoate <=> 2-Succinylbenzoyl-CoA. ATP + 2-Succinylbenzoate + CoA <=> AMP + Diphosphate + 2-Succinylbenzoyl-CoA (R04030, EC 6.2.1.26). Catalysed by o-succinylbenzoate---CoA ligase: A4G17_08780.
6) 2-Succinylbenzoyl-CoA <=> 1,4-Dihydroxy-2-naphthoyl-CoA. 2-Succinylbenzoyl-CoA <=> 1,4-Dihydroxy-2-naphthoyl-CoA + H2O (R07263, EC 4.1.3.36). Catalysed by naphthoate synthase: A4G17_03355.
7) 1,4-Dihydroxy-2-naphthoyl-CoA <=> 1,4-Dihydroxy-2-naphthoate. 1,4-Dihydroxy-2-naphthoyl-CoA + H2O <=> 1,4-Dihydroxy-2-naphthoate + CoA (R07262, EC 3.1.2.28). Catalysed by 1,4-dihydroxy-2-naphthoyl-CoA hydrolase: A4G17_03290.
8) 1,4-Dihydroxy-2-naphthoate + all-trans-Polyprenyl diphosphate <=> Demethylmenaquinol. all-trans-Polyprenyl diphosphate + 1,4-Dihydroxy-2-naphthoate <=> Demethylmenaquinol + Diphosphate + CO2 (R10757, EC 2.5.1.74). Catalysed by 1,4-dihydroxy-2-naphthoate polyprenyltransferase: A4G17_00935.
9) Demethylmenaquinol <=> Menaquinol. Demethylmenaquinol + S-Adenosyl-L-methionine <=> Menaquinol + S-Adenosyl-L-homocysteine (R09736, EC 2.1.1.163). Catalysed by demethylmenaquinone methyltransferase / 2-methoxy-6-polyprenyl-1,4-benzoquinol methylase: A4G17_01090.

## C5 isoprenoid biosynthesis, non-mevalonate pathway (module M00096, partly present)
1) D-Glyceraldehyde 3-phosphate + Pyruvate <=> 1-Deoxy-D-xylulose 5-phosphate. Pyruvate + D-Glyceraldehyde 3-phosphate <=> 1-Deoxy-D-xylulose 5-phosphate + CO2 (R05636, EC 2.2.1.7). Catalysed by 1-deoxy-D-xylulose-5-phosphate synthase: A4G17_06090.
2) 1-Deoxy-D-xylulose 5-phosphate <=> 2-C-Methyl-D-erythritol 4-phosphate. 2-C-Methyl-D-erythritol 4-phosphate + NADP+ <=> 1-Deoxy-D-xylulose 5-phosphate + NADPH + H+ (R05688, EC 1.1.1.267). Catalysed by 1-deoxy-D-xylulose-5-phosphate reductoisomerase: A4G17_05825.
3) 2-C-Methyl-D-erythritol 4-phosphate <=> 4-(Cytidine 5'-diphospho)-2-C-methyl-D-erythritol. 2-C-Methyl-D-erythritol 4-phosphate + CTP <=> 4-(Cytidine 5'-diphospho)-2-C-methyl-D-erythritol + Diphosphate (R05633, EC 2.7.7.60). Catalysed by 2-C-methyl-D-erythritol 4-phosphate cytidylyltransferase: A4G17_08575.
4) 4-(Cytidine 5'-diphospho)-2-C-methyl-D-erythritol <=> 2-Phospho-4-(cytidine 5'-diphospho)-2-C-methyl-D-erythritol. 4-(Cytidine 5'-diphospho)-2-C-methyl-D-erythritol + ATP <=> 2-Phospho-4-(cytidine 5'-diphospho)-2-C-methyl-D-erythritol + ADP (R05634, EC 2.7.1.148). Catalysed by 4-diphosphocytidyl-2-C-methyl-D-erythritol kinase: A4G17_08600.
5) 2-Phospho-4-(cytidine 5'-diphospho)-2-C-methyl-D-erythritol <=> 2-C-Methyl-D-erythritol 2,4-cyclodiphosphate. 2-Phospho-4-(cytidine 5'-diphospho)-2-C-methyl-D-erythritol <=> 2-C-Methyl-D-erythritol 2,4-cyclodiphosphate + CMP (R05637, EC 4.6.1.12). Catalysed by 2-C-methyl-D-erythritol 2,4-cyclodiphosphate synthase: A4G17_08580.
6) 2-C-Methyl-D-erythritol 2,4-cyclodiphosphate <=> 1-Hydroxy-2-methyl-2-butenyl 4-diphosphate. 2-C-Methyl-D-erythritol 2,4-cyclodiphosphate + 2 Reduced ferredoxin <=> 1-Hydroxy-2-methyl-2-butenyl 4-diphosphate + H2O + 2 Oxidized ferredoxin (R08689, EC 1.17.7.1). Catalysed by (E)-4-hydroxy-3-methylbut-2-enyl-diphosphate synthase: A4G17_09495. Alternatively: 1-Hydroxy-2-methyl-2-butenyl 4-diphosphate + H2O + Oxidized flavodoxin <=> 2-C-Methyl-D-erythritol 2,4-cyclodiphosphate + Reduced flavodoxin (R10859, EC 1.17.7.3). Catalysed by (E)-4-hydroxy-3-methylbut-2-enyl-diphosphate synthase: A4G17_09495.
7) 1-Hydroxy-2-methyl-2-butenyl 4-diphosphate <=> Isopentenyl diphosphate. 1-Hydroxy-2-methyl-2-butenyl 4-diphosphate + 2 Reduced ferredoxin + 2 H+ <=> Isopentenyl diphosphate + 2 Oxidized ferredoxin + H2O (R05884, EC 1.17.7.4). Catalysed by 4-hydroxy-3-methylbut-2-en-1-yl diphosphate reductase: A4G17_01635.
8) Isopentenyl diphosphate <=> Dimethylallyl diphosphate. Reaction R01123. No gene is listed for this step.

## Pimeloyl-ACP biosynthesis, BioC-BioH pathway, malonyl-ACP => pimeloyl-ACP (module M00572, partly present)
1) Malonyl-[acyl-carrier protein] <=> Malonyl-[acp] methyl ester. Reaction R09543. No gene is listed for this step.
2) Malonyl-[acp] methyl ester <=> 3-Ketoglutaryl-[acp] methyl ester. Malonyl-[acp] methyl ester + Malonyl-[acyl-carrier protein] <=> 3-Ketoglutaryl-[acp] methyl ester + CO2 + Acyl-carrier protein (R10115, EC 2.3.1.41). Catalysed by 3-oxoacyl-[acyl-carrier-protein] synthase I: A4G17_00520.
3) 3-Ketoglutaryl-[acp] methyl ester <=> 3-Hydroxyglutaryl-[acp] methyl ester. 3-Ketoglutaryl-[acp] methyl ester + NADPH + H+ <=> 3-Hydroxyglutaryl-[acp] methyl ester + NADP+ (R10116, EC 1.1.1.100). Catalysed by 3-oxoacyl-[acyl-carrier protein] reductase: fabG.
4) 3-Hydroxyglutaryl-[acp] methyl ester <=> Enoylglutaryl-[acp] methyl ester. 3-Hydroxyglutaryl-[acp] methyl ester <=> Enoylglutaryl-[acp] methyl ester + H2O (R10117, EC 4.2.1.59). Catalysed by 3-hydroxyacyl-[acyl-carrier-protein] dehydratase: A4G17_06740.
5) Enoylglutaryl-[acp] methyl ester <=> Glutaryl-[acp] methyl ester. Enoylglutaryl-[acp] methyl ester + NADPH + H+ <=> Glutaryl-[acp] methyl ester + NADP+ (R10118, EC 1.3.1.10). Catalysed by enoyl-[acyl-carrier protein] reductase I: A4G17_07725.
6) Glutaryl-[acp] methyl ester <=> 3-Ketopimeloyl-[acp] methyl ester. Glutaryl-[acp] methyl ester + Malonyl-[acyl-carrier protein] <=> 3-Ketopimeloyl-[acp] methyl ester + CO2 + Acyl-carrier protein (R10119, EC 2.3.1.41). Catalysed by 3-oxoacyl-[acyl-carrier-protein] synthase I: A4G17_00520.
7) 3-Ketopimeloyl-[acp] methyl ester <=> 3-Hydroxypimeloyl-[acp] methyl ester. 3-Ketopimeloyl-[acp] methyl ester + NADPH + H+ <=> 3-Hydroxypimeloyl-[acp] methyl ester + NADP+ (R10120, EC 1.1.1.100). Catalysed by 3-oxoacyl-[acyl-carrier protein] reductase: fabG.
8) 3-Hydroxypimeloyl-[acp] methyl ester <=> Enoylpimeloyl-[acp] methyl ester. 3-Hydroxypimeloyl-[acp] methyl ester <=> Enoylpimeloyl-[acp] methyl ester + H2O (R10121, EC 4.2.1.59). Catalysed by 3-hydroxyacyl-[acyl-carrier-protein] dehydratase: A4G17_06740.
9) Enoylpimeloyl-[acp] methyl ester <=> Pimeloyl-[acyl-carrier protein] methyl ester. Enoylpimeloyl-[acp] methyl ester + NADPH + H+ <=> Pimeloyl-[acyl-carrier protein] methyl ester + NADP+ (R10122, EC 1.3.1.10). Catalysed by enoyl-[acyl-carrier protein] reductase I: A4G17_07725.
10) Pimeloyl-[acyl-carrier protein] methyl ester <=> Pimeloyl-[acyl-carrier protein]. Reaction R09725. No gene is listed for this step.

## Ornithine-ammonia cycle (module M00978, partly present)
1) Ammonia <=> L-Glutamine. ATP + L-Glutamate + Ammonia <=> ADP + Orthophosphate + L-Glutamine (R00253, EC 6.3.1.2). Catalysed by glutamine synthetase: A4G17_03285.
2) L-Glutamine <=> Carbamoyl phosphate. 2 ATP + L-Glutamine + HCO3- + H2O <=> 2 ADP + Orthophosphate + L-Glutamate + Carbamoyl phosphate (R00575, EC 6.3.5.5). Catalysed by carbamoyl-phosphate synthase large subunit: A4G17_04310; carbamoyl-phosphate synthase small subunit: A4G17_04325.
3) Carbamoyl phosphate <=> L-Citrulline. Reaction R01398 (A4G17_08960), as in step 1 of module M00844.
4) L-Citrulline <=> N-(L-Arginino)succinate. Reaction R01954 (A4G17_06675), as in step 2 of module M00844.
5) N-(L-Arginino)succinate <=> L-Arginine. Reaction R01086 (A4G17_00240), as in step 3 of module M00844.
6) L-Arginine <=> CO2 + Ammonia. Reaction R13308. No gene is listed for this step.

## De novo pyrimidine biosynthesis, glutamine (+ PRPP) => UMP (module M00051, partly present)
1) L-Glutamine <=> Carbamoyl phosphate. Reaction R00575 (A4G17_04310, A4G17_04325), as in step 2 of module M00978.
2) Carbamoyl phosphate <=> N-Carbamoyl-L-aspartate. Reaction R01397. No gene is listed for this step.
3) N-Carbamoyl-L-aspartate <=> (S)-Dihydroorotate. Reaction R01993. No gene is listed for this step.
4) (S)-Dihydroorotate <=> Orotate. (S)-Dihydroorotate + Quinone <=> Orotate + Hydroquinone (R01868, EC 1.3.5.2). Catalysed by dihydroorotate dehydrogenase: A4G17_08610.
5) Orotate + 5-Phospho-alpha-D-ribose 1-diphosphate <=> Orotidine 5'-phosphate. Orotidine 5'-phosphate + Diphosphate <=> Orotate + 5-Phospho-alpha-D-ribose 1-diphosphate (R01870, EC 2.4.2.10). Catalysed by orotate phosphoribosyltransferase: A4G17_10010.
6) Orotidine 5'-phosphate <=> UMP. Orotidine 5'-phosphate <=> UMP + CO2 (R00965, EC 4.1.1.23). Catalysed by orotidine-5'-phosphate decarboxylase: A4G17_07610.

## Proline metabolism (module M00972, partly present)
1) L-Ornithine <=> L-Glutamate 5-semialdehyde. L-Ornithine + 2-Oxoglutarate <=> L-Glutamate 5-semialdehyde + L-Glutamate (R00667, EC 2.6.1.13). Catalysed by ornithine--oxo-acid transaminase: A4G17_02110.
2) L-Glutamate 5-semialdehyde <=> (S)-1-Pyrroline-5-carboxylate. L-Glutamate 5-semialdehyde <=> (S)-1-Pyrroline-5-carboxylate + H2O (R03314). Non-enzymatic.
3) (S)-1-Pyrroline-5-carboxylate <=> L-Proline. L-Proline + NAD+ <=> (S)-1-Pyrroline-5-carboxylate + NADH + H+ (R01248, EC 1.5.1.2). Catalysed by pyrroline-5-carboxylate reductase: A4G17_05765. Alternatively: Reaction R01251 (A4G17_05765), as in step 4 of module M00015.
4) L-Proline <=> (S)-1-Pyrroline-5-carboxylate. Reaction R01253 (A4G17_03605), as in step 1 of module M00970.

## Adenine ribonucleotide degradation, AMP => Urate (module M00958, partly present)
1) AMP <=> IMP. Reaction R00181. No gene is listed for this step.
2) IMP <=> Inosine. IMP + H2O <=> Inosine + Orthophosphate (R01126, EC 3.1.3.5). Catalysed by 5'/3'-nucleotidase: A4G17_02695; 5'-nucleotidase / UDP-sugar diphosphatase: ushA (A4G17_07980).
3) From the substrate of step 1: AMP <=> Adenosine. AMP + H2O <=> Adenosine + Orthophosphate (R00183, EC 3.1.3.5). Catalysed by 5'/3'-nucleotidase: A4G17_02695; 5'-nucleotidase / UDP-sugar diphosphatase: ushA.
4) Adenosine <=> Inosine. Adenosine + H2O <=> Inosine + Ammonia (R01560, EC 3.5.4.4). Catalysed by purine-nucleoside/S-methyl-5'-thioadenosine phosphorylase / adenosine deaminase: A4G17_06400.
5) Inosine <=> Hypoxanthine. Inosine + Orthophosphate <=> Hypoxanthine + alpha-D-Ribose 1-phosphate (R01863, EC 2.4.2.1). Catalysed by purine-nucleoside phosphorylase: A4G17_04720; purine-nucleoside/S-methyl-5'-thioadenosine phosphorylase / adenosine deaminase: A4G17_06400.
6) Hypoxanthine <=> Xanthine. Reaction R01768 or R01769. No gene is listed for this step.
7) Xanthine <=> Urate. Reaction R02103 or R02107. No gene is listed for this step.

## Phenylalanine biosynthesis, chorismate => phenylpyruvate => phenylalanine (module M00024, partly present)
1) Chorismate <=> Prephenate (R01715, EC 5.4.99.5). Catalysed by chorismate mutase / prephenate dehydratase: A4G17_05125; chorismate mutase / prephenate dehydrogenase: A4G17_06375.
2) Prephenate <=> Phenylpyruvate. Prephenate <=> Phenylpyruvate + H2O + CO2 (R01373, EC 4.2.1.51). Catalysed by chorismate mutase / prephenate dehydratase: A4G17_05125.
